One subsystem of Lactobacillus plantarum strain Nizo2757 (Tjmoutinho/Lactobacillus), a genome-scale metabolic model of Lactiplantibacillus plantarum: 3 reactions and 2 genes.
The model file names no subsystems; reactions are grouped by the subsystem or pathway that their identifiers have in BiGG, VMH, KEGG or MetaCyc, so a group may be only a fragment of its pathway.

1. L-3-Aminobutyryl-CoA ammonia-lyase, EC 4.3.1.14
   L-3-Aminobutyryl-CoA ⇌ NH3 + H+ + Crotonyl-CoA  (cytosol)
   Genes: 1590_._211_._peg_._1127

2. 6-Amino-2-oxohexanoate cyclation
   2-Oxo-6-aminocaproate → H2O + H+ + delta1-Piperideine-2-carboxylate  (cytosol)

3. N2-(D-1-carboxylethyl)-L-lysine:NADP+ oxidoreductase (L-lysine-forming), EC 1.5.1.16
   H2O + NADP + Lysopine ⇌ NADPH + Pyruvate + L-Lysine + H+  (cytosol)
   Genes: 1590_._211_._peg_._1381

Subsystem: Lysine degradation